Model Exported from COBRA Toolbox (emilpaulitz/PCM): MetaCyc:L-arginine biosynthesis I (via L-ornithine)
Organism: an organism or community that the file does not name
7 reactions and 6 genes.

1. CBP synthase, EC 6.3.5.5
   H2O, water + 2 Adenosine 5-triphosphate + Glutamine + Bicarbonate + 3.20594 prot_G00214 + 1.16155 prot_G00915 -> 2 Adenosine 5-diphosphate + Orthophosphate + Glutamate + 2 H+, proton + Carbamoyl phosphate  (chloroplast)
   Genes: ATAre_1_1G36360 and ATAre_1_3G27160

2. 2-(Nomega-L-arginino)succinate arginine-lyase (fumarate-forming) (reversible), EC 4.3.2.1
   L-Arginine + 2 H+, proton + Fumarate + 0.00456731 prot_G01378 -> N-(L-Arginino)succinate  (chloroplast)
   Genes: ATAre_1_5G19120

3. 2-(Nomega-L-arginino)succinate arginine-lyase (fumarate-forming), EC 4.3.2.1
   N-(L-Arginino)succinate + 0.00456731 prot_G01378 -> L-Arginine + 2 H+, proton + Fumarate  (chloroplast)
   Genes: ATAre_1_5G19120

4. Carbamoyl-phosphate:L-ornithine carbamoyltransferase, EC 2.1.3.3
   L-Ornithine + Carbamoyl phosphate + 0.0126741 prot_G00107 -> Orthophosphate + L-Citrulline  (chloroplast)
   Genes: ATAre_1_1G66460

5. Carbamoyl-phosphate:L-ornithine carbamoyltransferase (reversible), EC 2.1.3.3
   Orthophosphate + L-Citrulline + 0.105617 prot_G00107 -> L-Ornithine + Carbamoyl phosphate  (chloroplast)
   Genes: ATAre_1_1G66460

6. L-Citrulline:L-aspartate ligase (AMP-forming), EC 6.3.4.5
   Adenosine 5-triphosphate + Aspartate + L-Citrulline + 0.723684 prot_G01182 -> Adenosine 5-monophosphate + Diphosphate, Pyrophosphate + N-(L-Arginino)succinate  (chloroplast)
   Genes: ATAre_1_4G31470

7. CBP synthase, EC 6.3.5.5
   H2O, water + 2 Adenosine 5-triphosphate + Glutamine + Bicarbonate + 3.20594 prot_G00214 + 1.25706 prot_G00773 -> 2 Adenosine 5-diphosphate + Orthophosphate + Glutamate + 2 H+, proton + Carbamoyl phosphate  (chloroplast)
   Genes: ATAre_1_1G36360 and ATAre_1_3G36590